De Novo Triacylglycerol Biosynthesis TG(20:0/i-24:0/13:0) (SMP0160069)

Organism: Bos taurus
Category: Metabolite Pathway / Metabolic
Propagated by homology from SMP0034391

Reactions among these elements
1. Dihydroxyacetone phosphate + NADH => Glycerol 3-phosphate + NAD; enzyme: Glycerol-3-phosphate dehydrogenase [NAD(+)], cytoplasmic (GPD1)
2. Eicosanoyl-CoA + Glycerol 3-phosphate => Coenzyme A + LysoPA(20:0/0:0); enzyme: Glycerol-3-phosphate acyltransferase (GNPAT)
3. LysoPA(20:0/0:0) + Isotetracosanoyl-CoA => Coenzyme A + PA(20:0/i-24:0); enzyme: 1-Acyl-sn-glycerol-3-phosphate acyltransferase (AGPAT1)
4. PA(20:0/i-24:0) + Water => DG(20:0/i-24:0/0:0) + Phosphate; enzyme: Phosphatidate phosphatase
5. DG(20:0/i-24:0/0:0) + Tridecanoyl-CoA => TG(20:0/i-24:0/13:0) + Coenzyme A; enzyme: Diacylglycerol O-acyltransferase

Proteins
Glycerol-3-phosphate dehydrogenase [NAD(+)], cytoplasmic (GPD1, Q5EA88)

Metabolites
Coenzyme A; DG(20:0/i-24:0/0:0); Dihydroxyacetone phosphate; Eicosanoyl-CoA; Glycerol 3-phosphate; Hydrogen Ion; Isotetracosanoyl-CoA; LysoPA(20:0/0:0); NAD; NADH; PA(20:0/i-24:0); Phosphate; TG(20:0/i-24:0/13:0); Tridecanoyl-CoA; Water

Description
A triglyceride (TG, triacylglycerol, TAG, or triacylglyceride) is an ester derived from glycerol and three fatty acids. Triglycerides are the main constituents of body fat in humans and other animals, as well as vegetable fat. They are also present in the blood to enable the bidirectional transference of adipose fat and blood glucose from the liver, and are a major component of human skin oils. (Wikipedia) De novo biosynthesis of triglycerides is also known as the phosphatidic acid pathway, and it is mainly associated with the liver and adipose tissue. All membrane-localized enzymes are coloured dark green in the image. First, dihydroxyacetone phosphate (or glycerone phosphate) from glycolysis is used by the cytosolic enzyme glycerol-3-phosphate dehydrogenase [NAD(+)] to synthesize sn-glycerol 3-phosphate. Second, the mitochondrial outer membrane enzyme glycerol-3-phosphate acyltransferase esterifies an acyl-group to the sn-1 position of sn-glycerol 3-phosphate to form 1-acyl-sn-glycerol 3-phosphate (lysophosphatidic acid or LPA). The next three steps are localized to the endoplasmic reticulum membrane. The enzyme 1-acyl-sn-glycerol-3-phosphate acyltransferase converts LPA into phosphatidic acid (1,2-diacyl-sn-glycerol 3-phosphate) by esterifying an acyl-group to the sn-2 position of the glycerol backbone. Next, magnesium-dependent phosphatidate phosphatase catalyzes the conversion of phosphatidic acid into diacylglycerol. Last, the enzyme diacylglycerol O-acyltransferase synthesizes triacylglycerol from diacylglycerol and a fatty acyl-CoA.

References
PMID 16305752, PMID 16276094, PMID 11860120, PMID 19393038, PMID 11827942, PMID 12077321